ROS detoxification in Enterococcus faecium EnGen0376
Subsystem of AGORA2 Enterococcus faecium EnGen0376, a genome-scale metabolic model of Enterococcus faecium EnGen0376, version 2.01. It holds 3 reactions and 7 genes.

1. Superoxide Dismutase, EC 1.15.1.1
   2 H+ + 2 superoxide → Hydrogen peroxide + O2  (cytosol)
   Genes: I576_RS07230

2. hydrogen peroxide reductase (thioredoxin), EC 1.11.1.7
   Hydrogen peroxide + Reduced thioredoxin → 2 H2O + Oxidized thioredoxin  (cytosol)
   Genes: WP_002330699.1_C or WP_002330699.1_A or WP_002287818.1 or I576_RS15460 or WP_002330699.1_B

3. Hydrogen-Peroxide:Hydrogen-Peroxide Oxidoreductase Ec:1.11.1.6
   2 Hydrogen peroxide → 2 H2O + O2  (cytosol)
   Genes: I576_RS05310 or I576_RS05310